Lreu_LR7 (Lactobacillus_reuteri_MM41A_GEM): tRNA charging
Organism: Limosilactobacillus reuteri
19 reactions and 24 genes.
The model file names no subsystems; reactions are grouped by the subsystem or pathway that their identifiers have in BiGG, VMH, KEGG or MetaCyc, so a group may be only a fragment of its pathway.

reaction | equation | compartment | EC | gene rule | PMID
Alanyl tRNA synthetase | L-Alanine + ATP + TRNA(Ala) => L-Alanyl-tRNA(Ala) + AMP + H+ + Diphosphate | cytosol | 6.1.1.7 | DKZ33_03545 | -
Arginyl tRNA synthetase | L-Arginine + ATP + TRNA(Arg) => AMP + L-Arginyl-tRNA(Arg) + H+ + Diphosphate | cytosol | 6.1.1.19 | DKZ33_01240 | -
Asparaginyl tRNA synthetase | L-Asparagine + ATP + TRNA Asn C10H17O10PR2 => AMP + L-Asparaginyl-tRNA(Asn) + H+ + Diphosphate | cytosol | 6.1.1.22 | DKZ33_04575 or lp_0956_missing | -
Aspartyl tRNA synthetase | L-Aspartate + ATP + TRNA(Asp) => AMP + L-Aspartyl-tRNA(Asp) + H+ + Diphosphate | cytosol | 6.1.1.12, 6.1.1.23 | DKZ33_09175 | -
Cysteinyl tRNA synthetase | ATP + L-Cysteine + TRNA(Cys) => AMP + L-Cysteinyl-tRNA(Cys) + H+ + Diphosphate | cytosol | 6.1.1.15, 6.1.1.16 | DKZ33_07920 | -
Glycyl tRNA synthetase | ATP + Glycine + TRNA(Gly) => AMP + Glycyl-tRNA(Gly) + H+ + Diphosphate | cytosol | 6.1.1.14 | DKZ33_05075 and DKZ33_05070 | -
Histidyl tRNA synthetase | ATP + L-Histidine + TRNA(His) => AMP + H+ + L-Histidyl-tRNA(His) + Diphosphate | cytosol | 6.1.1.21 | lp_2561_missing or DKZ33_07085 | -
Isoleucyl tRNA synthetase | ATP + L-Isoleucine + TRNA(Ile) => AMP + H+ + L-Isoleucyl-tRNA(Ile) + Diphosphate | cytosol | 6.1.1.5 | DKZ33_00390 | -
Leucyl tRNA synthetase | ATP + L-Leucine + TRNA(Leu) => AMP + H+ + L-Leucyl-tRNA(Leu) + Diphosphate | cytosol | 6.1.1.4 | DKZ33_05890 | -
Lysyl tRNA synthetase | ATP + L-Lysine + TRNA(Lys) => AMP + H+ + L-Lysine-tRNA (Lys) + Diphosphate | cytosol | 6.1.1.6 | DKZ33_04565 | -
Methionyl tRNA synthetase | ATP + L-Methionine + TRNA(Met) => AMP + H+ + L-Methionyl-tRNA (Met) + Diphosphate | cytosol | 6.1.1.10 | DKZ33_03735 | -
Methionyl tRNA formyltransferase | 10-Formyltetrahydrofolate + L-Methionyl-tRNA (Met) => N-Formylmethionyl-tRNA + 5,6,7,8-Tetrahydrofolate | cytosol | 2.1.2.9 | DKZ33_01400 | -
Phenylalanyl tRNA synthetase | ATP + L-Phenylalanine + TRNA(Phe) => AMP + H+ + L-Phenylalanyl-tRNA(Phe) + Diphosphate | cytosol | 6.1.1.20 | DKZ33_05595 and DKZ33_05600 | -
Prolyl tRNA synthetase | ATP + L-Proline + TRNA(Pro) => AMP + H+ + Diphosphate + L-Prolyl-tRNA(Pro) | cytosol | 6.1.1.15 | DKZ33_00570 | -
Seryl tRNA synthetase | ATP + L-Serine + TRNA(Ser) => AMP + H+ + Diphosphate + L-Seryl-tRNA(Ser) | cytosol | 6.1.1.11 | DKZ33_01820 or lp_0501_missing | -
Threonyl tRNA synthetase | ATP + L-Threonine + TRNA(Thr) => AMP + H+ + Diphosphate + L-Threonyl-tRNA(Thr) | cytosol | 6.1.1.3 | DKZ33_08160 | -
Tryptophanyl tRNA synthetase | ATP + TRNA(Trp) + L-Tryptophan => AMP + H+ + Diphosphate + L-Tryptophanyl-tRNA(Trp) | cytosol | 6.1.1.2 | DKZ33_03705 | -
Tyrosyl tRNA synthetase | ATP + TRNA(Tyr) + L-Tyrosine => AMP + H+ + Diphosphate + L-Tyrosyl-tRNA(Tyr) | cytosol | 6.1.1.1 | DKZ33_01010 | -
Valyl tRNA synthetase | ATP + TRNA(Val) + L-Valine => AMP + H+ + Diphosphate + L-Valyl-tRNA(Val) | cytosol | 6.1.1.9 | DKZ33_02805 | -